One subsystem of KBase model GCF_000737865.1, a genome-scale metabolic model of Bifidobacterium coryneforme: 16 reactions and 16 genes.
The model file names no subsystems; reactions are grouped by the subsystem or pathway that their identifiers have in BiGG, VMH, KEGG or MetaCyc, so a group may be only a fragment of its pathway.

reaction | equation | compartment | EC | gene rule | PMID
ATP:L-aspartate 4-phosphotransferase | ATP + L-Aspartate <-> ADP + 4-Phospho-L-aspartate | cytosol | 2.7.2.4 | bcor_RS06610 and bcor_RS06615 | -
L-Aspartate-4-semialdehyde:NADP+ oxidoreductase (phosphorylating) | NADPH + H+ + 4-Phospho-L-aspartate -> NADP + Phosphate + L-Aspartate4-semialdehyde | cytosol | 1.2.1.11 | bcor_RS06605 | -
L-Homoserine:NAD+ oxidoreductase | NAD + L-Homoserine <-> NADH + H+ + L-Aspartate4-semialdehyde | cytosol | 1.1.1.3 | bcor_RS06215 | -
L-Homoserine:NADP+ oxidoreductase | NADP + L-Homoserine <-> NADPH + H+ + L-Aspartate4-semialdehyde | cytosol | 1.1.1.3 | bcor_RS06215 | -
ATP:L-homoserine O-phosphotransferase | ATP + L-Homoserine <-> ADP + H+ + O-Phospho-L-homoserine | cytosol | 2.7.1.39 | bcor_RS06210 | -
O-phospho-L-homoserine phosphate-lyase (adding water;L-threonine-forming) | H2O + O-Phospho-L-homoserine -> Phosphate + L-Threonine | cytosol | 4.2.3.1, 4.2.99.2 | thrC [bcor_RS02825] | -
L-threonine ammonia-lyase (2-oxobutanoate-forming) | L-Threonine -> NH3 + 2-Oxobutyrate | cytosol | 4.3.1.19 | ilvA [bcor_RS00495] | -
L-threonine acetaldehyde-lyase (glycine-forming) | L-Threonine <-> Glycine + Acetaldehyde | cytosol | 4.1.2.5 | bcor_RS04940 | -
5,10-Methylenetetrahydrofolate:glycine hydroxymethyltransferase | H2O + Glycine + 5-10-Methylenetetrahydrofolate <-> L-Serine + Tetrahydrofolate | cytosol | 2.1.2.1 | bcor_RS02830 | -
L-serine ammonia-lyase | L-Serine -> NH3 + Pyruvate | cytosol | 4.2.1.13, 4.3.1.17, 4.3.1.19 | sdaAA [bcor_RS05545] and bcor_RS05550 | -
L-serine hydro-lyase [adding 1-C-(indol-3-yl)glycerol 3-phosphate; L-tryptophan and glyceraldehyde-3-phosphate-forming] | L-Serine + Indoleglycerol phosphate -> H2O + L-Tryptophan + Glyceraldehyde3-phosphate | cytosol | 4.2.1.20 | trpB [bcor_RS03035] and trpA [bcor_RS03040] | -
L-serine hydro-lyase (adding hydrogen sulfide, L-cysteine-forming) | L-Serine + H+ + H2S -> H2O + L-Cysteine | cytosol | 4.2.1.22 | - | -
S-aminomethyldihydrolipoylprotein:(6S)-tetrahydrofolate aminomethyltransferase (ammonia-forming) | Tetrahydrofolate + S-Aminomethyldihydrolipoylprotein -> NH3 + 5-10-Methylenetetrahydrofolate + Dihydrolipolprotein | cytosol | 2.1.2.10 | gcvH [bcor_RS01545] | -
dihydrolipoylprotein:NAD+ oxidoreductase | NAD + Dihydrolipolprotein <-> NADH + H+ + Lipoylprotein | cytosol | 1.8.1.4 | bcor_RS04445 or gcvH [bcor_RS01545] or gcvH [bcor_RS01545] | -
Succinyl-CoA:glycine C-succinyl-transferase(decarboxylating) | Glycine + H+ + Succinyl-CoA -> CoA + CO2 + 5-Aminolevulinate | cytosol | 2.3.1.37 | - | -
3-Phospho-D-glycerate:NAD+ 2-oxidoreductase | NAD + 3-Phosphoglycerate <-> NADH + H+ + 3-Phosphonooxypyruvate | cytosol | 1.1.1.95 | bcor_RS02895 | -

Subsystem: Glycine, serine and threonine metabolism